Fatty acid biosynthesis in Streptococcus agalactiae FSL S3 128
Subsystem of AGORA2 Streptococcus agalactiae FSL S3 128, a genome-scale metabolic model of Streptococcus agalactiae FSL S3 128, version 2.01. It holds 3 reactions and 1 gene.

- 3-Hydroxy-OPC4-CoA + Nicotinamide adenine dinucleotide <=> 3-Oxo-OPC4-CoA + proton + Nicotinamide adenine dinucleotide - reduced in the cytosol. 3-Hydroxy-OPC4-CoA :NAD+ Oxidoreductase, encoded by SAG0033_RS0107445.
- 3-Hydroxy-OPC6-CoA + Nicotinamide adenine dinucleotide <=> 3-Oxo-OPC6-CoA + proton + Nicotinamide adenine dinucleotide - reduced in the cytosol. 3-Hydroxy-OPC6-CoA:NAD+ Oxidoreductase, encoded by SAG0033_RS0107445.
- 3-Hydroxy-OPC8-CoA + Nicotinamide adenine dinucleotide <=> 3-Oxo-OPC8-CoA + proton + Nicotinamide adenine dinucleotide - reduced in the cytosol. 3-Hydroxy-OPC8-CoA:NAD+ Oxidoreductase, encoded by SAG0033_RS0107445.